One subsystem of KBase model GCF_000832985.1, a genome-scale metabolic model of Priestia megaterium NBRC 15308 = ATCC 14581: 5 reactions and 17 genes.
The model file names no subsystems; reactions are grouped by the subsystem or pathway that their identifiers have in BiGG, VMH, KEGG or MetaCyc, so a group may be only a fragment of its pathway.

reaction | equation | compartment | EC | gene rule | PMID
3-Oxopropanoate:NAD+ oxidoreductase (decarboxylating, CoA-acetylating) | NAD + CoA + 3-Oxopropanoate ⇌ NADH + CO2 + Acetyl-CoA | cytosol | 1.2.1.18, 1.2.1.27 | (BG04_RS13970 and BG04_RS19730) or BG04_RS06860 | -
3-Hydroxypropionyl-CoA hydro-lyase | 3-Hydroxypropanoyl-CoA ⇌ H2O + Acrylyl-CoA | cytosol | 4.2.1.116, 4.2.1.17 | BG04_RS23380 and BG04_RS23350 and BG04_RS06250 and BG04_RS14535 and BG04_RS14350 and BG04_RS08715 | -
L-aspartate 1-carboxy-lyase (beta-alanine-forming) | L-Aspartate + H+ → CO2 + beta-Alanine | cytosol | 4.1.1.11, 4.1.1.15 | BG04_RS18405 | -
3-aminopropanal:NAD+ oxidoreductase | NADH + 2 H+ + beta-Alanine ⇌ H2O + NAD + 3-Aminopropanal | cytosol | 1.2.1.-, 1.2.1.19, 1.2.1.3 | BG04_RS28415 and BG04_RS22865 and BG04_RS19200 and BG04_RS21450 and BG04_RS01825 and BG04_RS21975 | -
(R)-Pantoate:beta-alanine ligase (AMP-forming) | ATP + beta-Alanine + Pantoate → PPi + AMP + 2 H+ + PAN | cytosol | 6.3.2.1 | BG04_RS18400 | -

Genes: BG04_RS13970, BG04_RS19730, BG04_RS06860, BG04_RS23380, BG04_RS23350, BG04_RS06250, BG04_RS14535, BG04_RS14350, BG04_RS08715, BG04_RS18405, BG04_RS28415, BG04_RS22865, BG04_RS19200, BG04_RS21450, BG04_RS01825, BG04_RS21975, BG04_RS18400

Subsystem: beta-Alanine metabolism